Synechocystis sp. PCC 6803_GCF_000009725.1.seed (wupeng1998/PEAR): Citrate cycle (TCA cycle)
Organism: Synechocystis sp. PCC 6803
8 reactions and 7 genes.
The model file names no subsystems; reactions are grouped by the subsystem or pathway that their identifiers have in BiGG, VMH, KEGG or MetaCyc, so a group may be only a fragment of its pathway.

1. (S)-malate:NAD+ oxidoreductase (rxn00248_c0), EC 1.1.1.299, 1.1.1.37
   NAD + L-Malate ⇌ NADH + Oxaloacetate + H+  (cytosol)
   Genes: WP_010873697.1

2. acetyl-CoA:oxaloacetate C-acetyltransferase (thioester-hydrolysing) (rxn00256_c0), EC 2.3.3.1, 2.3.3.16, 2.3.3.3
   H2O + Acetyl-CoA + Oxaloacetate → CoA + H+ + Citrate  (cytosol)
   Genes: WP_010873488.1

3. citrate hydro-lyase (cis-aconitate-forming) (rxn00974_c0), EC 4.2.1.3, 4.2.1.4
   Citrate ⇌ H2O + cis-Aconitate  (cytosol)
   Genes: WP_010874171.1

4. isocitrate hydro-lyase (cis-aconitate-forming) (rxn01388_c0), EC 4.2.1.3
   Isocitrate ⇌ H2O + cis-Aconitate  (cytosol)
   Genes: WP_010874171.1

5. Succinate:CoA ligase (ADP-forming) (rxn00285_c0), EC 6.2.1.5
   ATP + CoA + Succinate → ADP + Phosphate + Succinyl-CoA  (cytosol)
   Genes: WP_010873000.1 and WP_010871573.1

6. (S)-malate hydro-lyase (fumarate-forming) (rxn00799_c0), EC 4.2.1.2
   L-Malate ⇌ H2O + Fumarate  (cytosol)
   Genes: WP_010873427.1

7. Isocitrate:NADP+ oxidoreductase (decarboxylating) (rxn01387_c0), EC 1.1.1.42
   NADP + Isocitrate ⇌ NADPH + H+ + Oxalosuccinate  (cytosol)
   Genes: WP_010871465.1

8. oxalosuccinate carboxy-lyase (2-oxoglutarate-forming) (rxn00199_c0), EC 1.1.1.42, 4.1.1.-
   H+ + Oxalosuccinate → CO2 + 2-Oxoglutarate  (cytosol)
   Genes: WP_010871465.1

Genes: WP_010871465.1, WP_010873697.1, WP_010873000.1, WP_010871573.1, WP_010873427.1, WP_010874171.1, WP_010873488.1